2-Acyl-sn-glycero-3-phosphoglycerol (n-C12:0) metabolism (SMP0677535)

Organism: actinobacillus succinogenes 130Z
Category: Metabolite Pathway / Metabolic
Propagated by homology from SMP0653530

Summary:
The metabolism of 1-Acyl-sn-glycero-3-phosphoethanolamine compounds represents a tightly coordinated sequence of biosynthetic and degradative processes that connect lipid metabolism with central carbon pathways such as glycolysis. The pathway typically begins with the formation of glycerol 3-phosphate, generated through the NADPH-dependent reduction of dihydroxyacetone phosphate (DHAP) by glycerol-3-phosphate dehydrogenase, linking the lipid pathway to glycolytic intermediates. This glycerol 3-phosphate then serves as a foundational scaffold for phospholipid biosynthesis. In the first acylation step, glycerol-3-phosphate acyltransferase transfers an acyl group from a corresponding acyl-CoA (such as lauroyl-, myristoyl-, or palmitoyl-CoA) to the sn-1 position, producing a lysophosphatidic acid (LysoPA) species. A second acyl chain, typically unsaturated, is added at the sn-2 position by 1-acylglycerol-3-phosphate O-acyltransferase, forming a fully acylated phosphatidic acid (PA). This PA is then activated by CDP-diglyceride synthetase using cytidine triphosphate (CTP) to yield CDP-diacylglycerol (CDP-DG), a key intermediate in the biosynthesis of phospholipids. Through the action of phosphatidylserine synthase, L-serine is incorporated to form phosphatidylserine (PS), which is subsequently decarboxylated by phosphatidylserine decarboxylase to produce phosphatidylethanolamine (PE). This PE can then undergo N-acylation of its ethanolamine headgroup, catalyzed by phospholipase A1, which transfers an additional acyl group (often saturated) from an acyl-CoA to form 1-Acyl-sn-glycero-3-phosphoethanolamine (N-acyl-PE). At this point, the N-acyl-PE molecule may function as a membrane-associated signaling or structural lipid. However, it can also be routed back into central metabolism. Glycerophosphoryl diester phosphodiesterase hydrolyzes the compound to yield 1-acyl-sn-glycerol 3-phosphate, ethanolamine, and a proton. The liberated ethanolamine is further catabolized by ethanolamine ammonia-lyase, which converts it into acetaldehyde and ammonia. Acetaldehyde is then oxidized by acetaldehyde dehydrogenase in the presence of NAD⁺ and Coenzyme A to form acetyl-CoA, a core metabolic intermediate that feeds directly into the TCA cycle or glycolysis via the acetyl-CoA.